Beta oxidation of phytanic acid (peroxisomal) in Homo sapiens
Subsystem of Generic genome-scale metabolic model of Homo sapiens (QuantitativeBiology/ai-hackathon-humangem), a genome-scale metabolic model of Homo sapiens. It holds 20 reactions and 14 genes.

- ATP + CoA + (3R)-phytanic acid -> AMP + (3R)-phytanoyl-CoA + PPi in the cytosol. Phytanate:CoA ligase (AMP-forming) (EC 6.2.1.24, 6.2.1.3), encoded by SLC27A2. PMID 11356164, 11356164.
- ATP + CoA + (3R)-phytanic acid -> AMP + (3R)-phytanoyl-CoA + PPi in the peroxisome. Phytanate:CoA ligase (AMP-forming) (EC 6.2.1.24), encoded by SLC27A2. PMID 11356164, 11356164, 10198260, 11591435.
- AKG + O2 + (3R)-phytanoyl-CoA -> (3R)-2-hydroxyphytanoyl-CoA + CO2 + succinate in the peroxisome. phytanoyl-CoA, 2-oxoglutarate:oxygen oxidoreductase (2-hydroxylating) (EC 1.14.11.18), encoded by PHYH. PMID 8954107, 8954107, 16186124, 11555634.
- (3R)-2-hydroxyphytanoyl-CoA -> formyl-CoA + (2R)-pristanal in the peroxisome. 2-hydroxyacyl-CoA lyase ((3R)-2-hydroxyphytanoyl-CoA) (EC 4.1.-.-), encoded by HACL1. PMID 10468558, 10468558, 9166898.
- H2O + NAD+ + (2R)-pristanal -> (2R)-pristanic acid + 2 H+ + NADH in the peroxisome. phytanoyl-CoA 2-hydroxylase ((2R)-pristanal) (EC 1.14.11.18), encoded by PHYH. PMID 9662422, 9662422, 11356164, 11356164.
- (2R)-pristanic acid + ATP + CoA -> (2R)-pristanoyl-CoA + AMP + PPi in the peroxisome. solute carrier ((2R)-pristanic acid) (EC 6.2.1.-), encoded by SLC27A2. PMID 11356164, 11356164, 10198260.
- (2R)-pristanoyl-CoA <-> (2S)-pristanoyl-CoA in the peroxisome. alpha-methylacyl-CoA racemase ((2R)-pristanoyl-CoA) (EC 5.1.99.4), encoded by AMACR. PMID 11060344, 11060359, 7649182.
- (2S)-pristanoyl-CoA + FAD -> FADH2 + trans-2,3-dehydropristanoyl-CoA in the peroxisome. acyl-CoA oxidase ((2S)-pristanoyl-CoA) (EC 1.3.3.6), encoded by ACOX3 or ACOX1. PMID 11356164, 9271077, 11356164, 8387517, 8943006, 15599942.
- H2O + trans-2,3-dehydropristanoyl-CoA -> 3-hydroxypristanoyl-CoA in the peroxisome. enoyl-CoA hydratase (trans-2,3-dehydropristanoyl-CoA) (EC 4.2.1.17), encoded by HADHA and EHHADH and ECI1 and ECI2. PMID 11060359, 16385454, 8902629, 9089413.
- 3-hydroxypristanoyl-CoA + NAD+ -> 3-ketopristanoyl-CoA + H+ + NADH in the peroxisome. 3-hydroxyacyl-CoA dehydrogenase (3-hydroxypristanoyl-CoA) (EC 1.1.1.35, 1.1.1.211), encoded by ACAA1 and EHHADH and HSD17B4. PMID 11060359, 16385454, 8902629, 9089413.
- 3-ketopristanoyl-CoA + CoA -> 4,8,12-trimethyltridecanoyl-CoA + propanoyl-CoA in the peroxisome. propanoyl-CoA C-acyltransferase (3-ketopristanoyl-CoA) (EC 2.3.1.176), encoded by ACAA1 and MYO5B. PMID 10706581, 16685654.
- 4,8,12-trimethyltridecanoyl-CoA + FAD -> (4R,8R,12R)-trimethyl-(2E)-tridecenoyl-CoA + FADH2 in the peroxisome. acyl-CoA oxidase (4,8,12-trimethyltridecanoyl-CoA) (EC 1.3.3.6), encoded by ACOX3 or ACOX2. PMID 11356164, 9271077, 11356164, 9271077, 9469587.
- (4R,8R,12R)-trimethyl-(2E)-tridecenoyl-CoA + H2O -> 3(R)-hydroxy-(4R,8R,12R)-trimethyl-tridecanoyl-CoA in the peroxisome. enoyl-CoA hydratase ((4R,8R,12R)-trimethyl-(2E)-tridecenoyl-CoA) (EC 4.2.1.17), encoded by HADHA and EHHADH and ECI1 and ECI2. PMID 11060359, 11060359.
- 3(R)-hydroxy-(4R,8R,12R)-trimethyl-tridecanoyl-CoA + NAD+ -> 3-oxo-(4R,8R,12R)-trimethyl-tridecanoyl-CoA + H+ + NADH in the peroxisome. 3-hydroxyacyl-CoA dehydrogenase (EC 1.1.1.35, 1.1.1.211), encoded by ACAA1 and EHHADH and HSD17B4. PMID 11060359, 11060359.
- 3-oxo-(4R,8R,12R)-trimethyl-tridecanoyl-CoA + CoA -> (2R,6R,10R)-trimethyl-hendecanoyl-CoA + acetyl-CoA in the peroxisome. acetyl-CoA C-acyltransferase (3-oxo-(4R,8R,12R)-trimethyl-tridecanoyl-CoA) (EC 2.3.1.16), encoded by ACAA1 and MYO5B. PMID 11060359, 11060359.
- (2R,6R,10R)-trimethyl-hendecanoyl-CoA -> (2S,6R,10R)-trimethyl-hendecanoyl-CoA in the peroxisome. alpha-methylacyl-CoA racemase ((2R,6R,10R)-trimethyl-hendecanoyl-CoA) (EC 5.1.99.4), encoded by AMACR. PMID 11060359, 11060359.
- (2S,6R,10R)-trimethyl-hendecanoyl-CoA + FAD -> (2S,6R,10R)-trimethyl-(2E)-hendecenoyl-CoA + FADH2 in the peroxisome. acyl-CoA oxidase ((2S,6R,10R)-trimethyl-hendecanoyl-CoA) (EC 1.3.3.6), encoded by ACOX3 or ACOX1. PMID 11356164, 9271077, 11356164, 9271077.
- (2S,6R,10R)-trimethyl-(2E)-hendecenoyl-CoA + H2O -> 3(R)-hydroxy-(2S,6R,10)-trimethyl-hendecanoyl-CoA in the peroxisome. enoyl-CoA hydratase ((2S,6R,10R)-trimethyl-(2E)-hendecenoyl-CoA) (EC 4.2.1.17), encoded by HADHA and EHHADH and ECI1 and ECI2. PMID 11060359, 11060359.
- 3(R)-hydroxy-(2S,6R,10)-trimethyl-hendecanoyl-CoA + NAD+ -> 3-oxo-(2S,6R,10R)-trimethyl-hendecanoyl-CoA + H+ + NADH in the peroxisome. 3-hydroxyacyl-CoA dehydrogenase (EC 1.1.1.35, 1.1.1.211), encoded by ACAA1 and EHHADH and HSD17B4. PMID 11060359, 11060359.
- 3-oxo-(2S,6R,10R)-trimethyl-hendecanoyl-CoA + CoA -> 4(R),8-dimethyl-nonanoyl-CoA + propanoyl-CoA in the peroxisome. propanoyl-CoA C-acyltransferase (3-oxo-(2S,6R,10R)-trimethyl-hendecanoyl-CoA) (EC 2.3.1.176), encoded by ACAA1 and MYO5B. PMID 11060359, 11060359.

Genes: SLC27A2, PHYH, HACL1, AMACR, ACOX3, ACOX1, HADHA, EHHADH, ECI1, ECI2, ACAA1, HSD17B4, MYO5B, ACOX2